1249655.3 (emmamglass/PATHGENN): Metabolism of xenobiotics by cytochrome P450
Organism: Ehrlichia chaffeensis str. Saint Vincent
20 reactions and 2 genes.
The model file names no subsystems; reactions are grouped by the subsystem or pathway that their identifiers have in BiGG, VMH, KEGG or MetaCyc, so a group may be only a fragment of its pathway.
Identifiers like ech:ECH_0847 are KEGG genes, often of other species, which seem to stand in for this genome's matching genes.

1. glutathione-S-transferase (rxn16246_c), EC 2.5.1.18
   GSH + 2,3-Epoxyaflatoxin B1 <=> Aflatoxin B1exo-8,9-epoxide-GSH  (cytosol)
   Genes: ech:ECH_0847

2. 1,1-Dichloroethylene-Epoxide:Glutathione S-(Chloroepoxyethyl)Transferase [2-(S-Glutathionyl)Acetyl-Chloride-Forming] (rxn04895_c), EC 2.5.1.18
   2,2-Dichlorooxirane + GSH <=> 2-(S-Glutathionyl)acetyl chloride + H+ + Cl-  (cytosol)
   Genes: ech:ECH_0847

3. Trichloroethene:Glutathione S-(1,2-Dichlorovinyl)Transferase (rxn04903_c), EC 2.5.1.18
   TCE + GSH <=> DCVG + H+ + Cl-  (cytosol)
   Genes: ech:ECH_0847

4. 2-(S-Glutathionyl)Acetyl-Chloride:Glutathione 2-(S-Glutathionyl)Acetyltransferase (rxn07181_c), EC 2.5.1.18
   GSH + 2-(S-Glutathionyl)acetyl chloride <=> 2-(S-Glutathionyl)acetyl glutathione + H+ + Cl-  (cytosol)
   Genes: ech:ECH_0847

5. Chloroacetyl-Chloride:Glutathione S-Chloroacetyltransferase (rxn04896_c), EC 2.5.1.18
   Chloroacetyl chloride + GSH <=> S-(2-Chloroacetyl)glutathione + H+ + Cl-  (cytosol)
   Genes: ech:ECH_0847

6. 1-Nitro-5-Hydroxy-6-Glutathionyl-5,6-Dihydronaphthalene Glutathione-Lyase (Epoxide-Forming) (rxn04832_c), EC 2.5.1.18
   1-Nitronaphthalene-5,6-oxide + GSH <=> 1-Nitro-5-hydroxy-6-glutathionyl-5,6-dihydronaphthalene  (cytosol)
   Genes: ech:ECH_0847

7. 1-Nitro-7-Hydroxy-8-Glutathionyl-7,8-Dihydronaphthalene Glutathione-Lyase (Epoxide-Forming) (rxn04830_c), EC 2.5.1.18
   1-Nitronaphthalene-7,8-oxide + GSH <=> 1-Nitro-7-hydroxy-8-glutathionyl-7,8-dihydronaphthalene  (cytosol)
   Genes: ech:ECH_0847

8. 2,3-Dihydro-2-S-Glutathionyl-3-Hydroxy Bromobenzene Glutathione-Lyase (Epoxide-Forming) (rxn04873_c), EC 2.5.1.18
   Bromobenzene-2,3-oxide + GSH <=> 2,3-Dihydro-2-S-glutathionyl-3-hydroxy bromobenzene  (cytosol)
   Genes: ech:ECH_0847

9. 7,8-dihydro-7-hydroxy-8-S-glutathionyl-benzo[a]pyrene hydrolase (rxn15652_c), EC 2.5.1.18
   Benzo[a]pyrene-cis-7,8-dihydrodiol + GSH <=> 7,8-Dihydro-7-hydroxy-8-S-glutathionyl-benzo[a]pyrene + H2O  (cytosol)
   Genes: ech:ECH_0847

10. (1S)-Hydroxy-(2S)-Glutathionyl-1,2-Dihydronaphthalene Glutathione-Lyase (Epoxide-Forming) (rxn04811_c), EC 2.5.1.18
   (1S,2R)-Naphthalene epoxide + GSH <=> (1S)-Hydroxy-(2S)-glutathionyl-1,2-dihydronaphthalene  (cytosol)
   Genes: ech:ECH_0847

11. S-(2,2-Dichloro-1-Hydroxy)Ethyl-Glutathione 2,2-Dichloroacetaldehyde-Lyase (Glutathione-Forming) (rxn04894_c), EC 2.5.1.18
   2,2-Dichloroacetaldehyde + GSH <=> S-(2,2-Dichloro-1-hydroxy)ethyl glutathione  (cytosol)
   Genes: ech:ECH_0847

12. 4,5-Dihydro-4-Hydroxy-5-S-Glutathionyl-Benzo[A]Pyrene Glutathione-Lyase (Epoxide-Forming) (rxn04886_c), EC 2.5.1.18
   Benzo[a]pyrene-4,5-oxide + GSH <=> 4,5-Dihydro-4-hydroxy-5-S-glutathionyl-benzo[a]pyrene  (cytosol)
   Genes: ech:ECH_0847

13. 2-Bromoacetaldehyde:Glutathione S-(Formylmethyl)Transferase (rxn31883_c), EC 2.5.1.18
   2-Bromoacetaldehyde + GSH <=> HBr + S-(Formylmethyl)glutathione + H+  (cytosol)
   Genes: ech:ECH_0847

14. 1,2-Dibromoethane:Glutathione Ethylenetransferase (rxn32152_c), EC 2.5.1.18
   1,2-Dibromoethane + GSH <=> Glutathione episulfonium ion + H+ + 2 HBr  (cytosol)
   Genes: ech:ECH_0847

15. (1R)-Glutathionyl-(2R)-Hydroxy-1,2-Dihydronaphthalene Glutathione-Lyase (Epoxide-Forming) (rxn04810_c), EC 2.5.1.18
   GSH + (1S,2R)-Naphthalene epoxide <=> (1R)-Glutathionyl-(2R)-hydroxy-1,2-dihydronaphthalene  (cytosol)
   Genes: ech:ECH_0847

16. 3,4-Dihydro-3-Hydroxy-4-S-Glutathionyl Bromobenzene Glutathione-Lyase (Epoxide-Forming) (rxn04872_c), EC 2.5.1.18
   Bromobenzene-3,4-oxide + GSH <=> 3,4-Dihydro-3-hydroxy-4-S-glutathionyl bromobenzene  (cytosol)
   Genes: ech:ECH_0847

17. 1-Nitro-5-Glutathionyl-6-Hydroxy-5,6-Dihydronaphthalene Glutathione-Lyase (Epoxide-Forming) (rxn04833_c), EC 2.5.1.18
   GSH + 1-Nitronaphthalene-5,6-oxide <=> 1-Nitro-5-glutathionyl-6-hydroxy-5,6-dihydronaphthalene  (cytosol)
   Genes: ech:ECH_0847

18. (1R)-Hydroxy-(2R)-Glutathionyl-1,2-Dihydronaphthalene Glutathione-Lyase (Epoxide-Forming) (rxn04809_c), EC 2.5.1.18
   (1R,2S)-Naphthalene epoxide + GSH <=> (1R)-Hydroxy-(2R)-glutathionyl-1,2-dihydronaphthalene  (cytosol)
   Genes: ech:ECH_0847

19. 1-Nitro-7-Glutathionyl-8-Hydroxy-7,8-Dihydronaphthalene Glutathione-Lyase (Epoxide-Forming) (rxn04831_c), EC 2.5.1.18
   GSH + 1-Nitronaphthalene-7,8-oxide <=> 1-Nitro-7-glutathionyl-8-hydroxy-7,8-dihydronaphthalene  (cytosol)
   Genes: ech:ECH_0847

20. Trichloroethanol:NAD+ oxidoreductase (rxn32682_c), EC 1.1.1.1
   Chloral hydrate + NADH + H+ <=> Trichloroethanol + H2O + NAD  (cytosol)
   Genes: myt:MYE_00095